One subsystem of Lactobacillus fermentum strain LfQi6 (Tjmoutinho/Lactobacillus), a genome-scale metabolic model of Limosilactobacillus fermentum: 9 reactions and 12 genes.
The model file names no subsystems; reactions are grouped by the subsystem or pathway that their identifiers have in BiGG, VMH, KEGG or MetaCyc, so a group may be only a fragment of its pathway.

reaction | equation | compartment | EC | gene rule | PMID
(S)-2-Methyl-3-oxopropanoyl-CoA:pyruvate carboxyltransferase | Pyruvate + D-methylmalonyl-CoA ⇌ Oxaloacetate + Propionyl-CoA | cytosol | 2.1.3.1 | 1613__SBML_DOT SBML_DOT__peg_._117 | -
Malonyl-CoA:pyruvate carboxytransferase | Pyruvate + Malonyl-CoA ⇌ Acetyl-CoA + Oxaloacetate | cytosol | 2.1.3.1 | 1613__SBML_DOT SBML_DOT__peg_._117 | -
propanoyl-CoA:phosphate propanoyltransferase | Phosphate + Propionyl-CoA ⇌ CoA + Propionyl phosphate | cytosol | 2.3.1.-, 2.3.1.222, 2.3.1.8 | 1613__SBML_DOT SBML_DOT__peg_._1343 | -
ATP:propanoate phosphotransferase | ATP + Propionate ⇌ ADP + Propionyl phosphate | cytosol | 2.7.2.1, 2.7.2.15 | 1613__SBML_DOT SBML_DOT__peg_._2055 | -
3-oxopropanoate:NADP+ oxidoreductase (CoA-malonylating) | NADP + CoA + 3-Oxopropanoate ⇌ NADPH + H+ + Malonyl-CoA | cytosol | 1.2.1.-, 1.2.1.18, 1.2.1.75 | 1613__SBML_DOT SBML_DOT__peg_._1156 | -
(S)-Methylmalonyl-CoA hydrolase | H2O + D-methylmalonyl-CoA ⇌ CoA + H+ + Methylmalonate | cytosol | 3.1.2.17 | 1613__SBML_DOT SBML_DOT__peg_._291 | -
Propane-1,3-diol:NAD+ 1-oxidoreductase | NADH + H+ + Propanal ⇌ NAD + Optal | cytosol | 1.1.1.1, 1.1.1.202 | 1613__SBML_DOT SBML_DOT__peg_._2182 | -
2-Hydroxybutyrate:NAD+ oxidoreductase | NAD + 2-Hydroxybutyrate ⇌ NADH + H+ + 2-Oxobutyrate | cytosol | 1.1.1.27 | 1613__SBML_DOT SBML_DOT__peg_._1225 or 1613__SBML_DOT SBML_DOT__peg_._1443 or 1613__SBML_DOT SBML_DOT__peg_._1576 or 1613__SBML_DOT SBML_DOT__peg_._2010 or 1613__SBML_DOT SBML_DOT__peg_._554 | -
propanoyl-CoA:formate C-propanoyltransferase | CoA + 2-Oxobutyrate → Formate + Propionyl-CoA | cytosol | 2.3.1.-, 2.3.1.54 | - | -

Subsystem: Propanoate metabolism